Microcystis_aeruginosa_PCC_9443_net_KBase_model (jackmeersman/ComputationalBiologyResearch): Cysteine and methionine metabolism
Organism: Microcystis aeruginosa PCC 9443
21 reactions and 25 genes.
The model file names no subsystems; reactions are grouped by the subsystem or pathway that their identifiers have in BiGG, VMH, KEGG or MetaCyc, so a group may be only a fragment of its pathway.

1. acetyl CoA L serine O acetyltransferase, EC 2.3.1.30
   Acetyl-CoA + L-Serine -> CoA + O-Acetyl-L-serine  (cytosol_0)
   Genes: kb|g.24952.CDS.2773 or kb|g.24952.CDS.2236 or kb|g.24952.CDS.2804

2. O3 acetyl L serine hydrogen sulfide 2 amino 2 carboxyethyltransferase, EC 2.5.1.47, 2.5.1.65
   H2S + O-Acetyl-L-serine -> Acetate + L-Cysteine  (cytosol_0)
   Genes: ((kb|g.24952.CDS.1147 or kb|g.24952.CDS.4600)) or ((kb|g.24952.CDS.4587))

3. O4 succinyl L homoserine hydrogen sulfide S 3 amino 3 carboxypropyltransferase, EC 2.5.1.-, 2.5.1.48
   H2S + O-Succinyl-L-homoserine -> Succinate + Homocysteine  (cytosol_0)
   Genes: kb|g.24952.CDS.1270

4. 5-Methyltetrahydrofolate:L-homocysteine S-methyltransferase, EC 2.1.1.13
   Homocysteine + 5-Methyltetrahydrofolate <-> L-Methionine + Tetrahydrofolate  (cytosol_0)
   Genes: kb|g.24952.CDS.318

5. ATP L methionine S adenosyltransferase, EC 2.5.1.6
   H2O + ATP + L-Methionine -> Phosphate + PPi + S-Adenosyl-L-methionine + H+  (cytosol_0)
   Genes: kb|g.24952.CDS.3483

6. S adenosyl L methionine carboxy lyase 5 deoxy 5 adenosyl3 aminopropylmethylsulfonium forming, EC 4.1.1.50
   S-Adenosyl-L-methionine + H+ -> CO2 + S-Adenosylmethioninamine  (cytosol_0)
   Genes: kb|g.24952.CDS.2867

7. S-Adenosylmethioninamine:putrescine 3-aminopropyltransferase, EC 2.5.1.16
   Putrescine + S-Adenosylmethioninamine -> H+ + 5-Methylthioadenosine + Spermidine  (cytosol_0)
   Genes: kb|g.24952.CDS.734

8. S methyl 5 thioadenosine phosphate S methyl 5 thio alpha D ribosyl transferase, EC 2.4.2.28
   Phosphate + 5-Methylthioadenosine <-> Adenine + methylthioribose-1-phosphate  (cytosol_0)
   Genes: kb|g.24952.CDS.957

9. 5-Methylthio-5-deoxy-D-ribose-1-phosphate ketol-isomerase, EC 5.3.1.23
   methylthioribose-1-phosphate <-> methylthioribulose-1-phosphate  (cytosol_0)
   Genes: kb|g.24952.CDS.1589

10. S-Methyl-5-thio-D-ribulose-1-phosphate hydro-lyase, EC 4.2.1.109
   methylthioribulose-1-phosphate -> H2O + 2,3-diketo5-methylthio-1-phosphopentane  (cytosol_0)
   Genes: kb|g.24952.CDS.3511

11. 2 3 diketo 5 methylthiopentyl 1 phosphate keto enol isomerase, EC 3.1.3.77, 5.3.2.5
   2,3-diketo5-methylthio-1-phosphopentane <-> 2-Hydroxy-3-keto-5-methylthiopentenyl-1-phosphate  (cytosol_0)
   Genes: kb|g.24952.CDS.3183

12. 2 hydroxy 5 methylthio 3 oxopent 1 enyl phosphate phosphohydrolase, EC 3.1.3.77, 3.1.3.87
   H2O + 2-Hydroxy-3-keto-5-methylthiopentenyl-1-phosphate -> Phosphate + 1,2-dihydroxy-3-keto-5-methylthiopentene  (cytosol_0)
   Genes: kb|g.24952.CDS.1580

13. 1 2 dihydroxy 5 methylthiopent 1 en 3 one oxygen oxidoreductase formate forming, EC 1.13.11.54
   O2 + 1,2-dihydroxy-3-keto-5-methylthiopentene -> Formate + 2 H+ + 4-methylthio 2-oxobutyrate  (cytosol_0)
   Genes: kb|g.24952.CDS.3043

14. L-methionine:oxidized-thioredoxin S-oxidoreductase, EC 1.8.4.13, 1.8.4.14
   H2O + L-Methionine + trdox <-> L-Methionine S-oxide + trdrd  (cytosol_0)
   Genes: kb|g.24952.CDS.4842 or kb|g.24952.CDS.3172

15. O acetyl L homoserine acetate lyase L homocysteine forming
   H2S2O3 + O-Acetyl-L-homoserine + trdrd -> Acetate + H+ + Sulfite + Homocysteine + trdox  (cytosol_0)
   Genes: kb|g.24952.CDS.1270

16. 3-Mercaptopyruvate:cyanide sulfurtransferase, EC 2.8.1.2
   Sulfite + Mercaptopyruvate <-> Pyruvate + H2S2O3  (cytosol_0)
   Genes: kb|g.24952.CDS.1293

17. 3-sulfolactate bisulfite-lyase, EC 4.4.1.24
   3-Sulfolactate <-> Pyruvate + Sulfite  (cytosol_0)
   Genes: kb|g.24952.CDS.2896

18. S-Adenosyl-L-homocysteine hydrolase, EC 3.3.1.1
   H2O + S-Adenosyl-homocysteine <-> Homocysteine + Adenosine  (cytosol_0)
   Genes: kb|g.24952.CDS.3802

19. Acetyl-CoA:L-homoserine O-acetyltransferase, EC 2.3.1.31
   Acetyl-CoA + L-Homoserine -> CoA + O-Acetyl-L-homoserine  (cytosol_0)
   Genes: ((kb|g.24952.CDS.1534)) or ((kb|g.24952.CDS.4716))

20. O acetyl L homoserine hydrogen sulfide S 3 amino 3 carboxypropyltransferase, EC 2.5.1.49, 4.2.99.10
   H2S + O-Acetyl-L-homoserine -> Acetate + Homocysteine  (cytosol_0)
   Genes: kb|g.24952.CDS.1270

21. 3-Mercaptolactate:NAD+ oxidoreductase, EC 1.1.1.27
   NAD + 3-Mercaptolactate <-> NADH + H+ + Mercaptopyruvate  (cytosol_0)
   Genes: kb|g.24952.CDS.4806

Genes: kb|g.24952.CDS.2773, kb|g.24952.CDS.2236, kb|g.24952.CDS.2804, kb|g.24952.CDS.1147, kb|g.24952.CDS.4600, kb|g.24952.CDS.4587, kb|g.24952.CDS.3511, kb|g.24952.CDS.1589, kb|g.24952.CDS.957, kb|g.24952.CDS.1270, kb|g.24952.CDS.3483, kb|g.24952.CDS.1293, kb|g.24952.CDS.4842, kb|g.24952.CDS.3172, kb|g.24952.CDS.1534, kb|g.24952.CDS.4716, kb|g.24952.CDS.4806, kb|g.24952.CDS.2896, kb|g.24952.CDS.3043, kb|g.24952.CDS.318, kb|g.24952.CDS.734, kb|g.24952.CDS.3802, kb|g.24952.CDS.1580, kb|g.24952.CDS.2867, kb|g.24952.CDS.3183